867 (emmaatlls/git_repository_emma): Lipopolysaccharide Biosynthesis / Recycling
Organism: an organism or community that the file does not name
11 reactions and 12 genes.
The model file names no subsystems; reactions are grouped by the subsystem or pathway that their identifiers have in BiGG, VMH, KEGG or MetaCyc, so a group may be only a fragment of its pathway.

1. 3-deoxy -D-manno-octulosonic -acid 8-phosphate synthase (KDOPS), EC 2.5.1.55
   D-Arabinose 5-phosphate + H2O + Phosphoenolpyruvate => 3-Deoxy-D-manno-octulosonate 8-phosphate + Phosphate  (cytosol)
   Genes: NKCLLO_00925
   Rhea 14053, 14054; KEGG R03254; MetaNetX MNXR141202

2. 3-deoxy-manno-octulosonate-8-phosphatase (KDOPP), EC 3.1.3.45
   H2O + 3-Deoxy-D-manno-octulosonate 8-phosphate => 3-Deoxy-D-manno-2-octulosonate + Phosphate  (cytosol)
   Genes: NKCLLO_00284
   Rhea 11500, 11501; MetaNetX MNXR141191

3. 3-deoxy-manno-octulosonate cytidylyltransferase (KDOCT2), EC 2.7.7.38
   CTP + 3-Deoxy-D-manno-2-octulosonate => CMP-3-deoxy-D-manno-octulosonate + Diphosphate  (cytosol)
   Genes: NKCLLO_01150
   Rhea 23448, 23449; MetaNetX MNXR100932

4. 3-deoxy-D-manno-octulosonic acid transferase (MOAT), EC 2.4.99.12
   CMP-3-deoxy-D-manno-octulosonate + 2,3,2'3'-Tetrakis(beta-hydroxymyristoyl)-D-glucosaminyl-1,6-beta-D-glucosamine 1,4'-bisphosphate => CMP + H+ + KDO-lipid IV(A)  (cytosol)
   Genes: NKCLLO_03669
   Rhea 28066, 28067; KEGG R04658; MetaNetX MNXR101683

5. 3-deoxy-D-manno-octulosonic acid transferase (MOAT2), EC 2.4.99.13
   CMP-3-deoxy-D-manno-octulosonate + KDO-lipid IV(A) => CMP + H+ + KDO(2)-lipid IV(A)  (cytosol)
   Genes: NKCLLO_03669
   Rhea 28062, 28063; KEGG R05074, R06285; MetaNetX MNXR101684

6. UDP-N-acetylglucosamine acyltransferase (UAGAAT), EC 2.3.1.129
   (R)-3-Hydroxytetradecanoyl-[acyl-carrier protein] + UDP-N-acetyl-D-glucosamine <=> Acyl carrier protein + UDP-3-O-(3-hydroxytetradecanoyl)-N-acetylglucosamine  (cytosol)
   Genes: NKCLLO_00021 or NKCLLO_03138 or (NKCLLO_00021 and NKCLLO_03138)
   KEGG R04567; MetaNetX MNXR105028

7. UDP-3-O-acetylglucosamine deacetylase (UHGADA), EC 3.5.1.108
   H2O + UDP-3-O-(3-hydroxytetradecanoyl)-N-acetylglucosamine => Acetate + UDP-3-O-(3-hydroxytetradecanoyl)-D-glucosamine  (cytosol)
   Rhea 25209, 25210; KEGG R04587; MetaNetX MNXR105110

8. UDP-3-O-(3-hydroxymyristoyl)glucosamine acyltransferase (U23GAAT), EC 2.3.1.191
   (R)-3-Hydroxytetradecanoyl-[acyl-carrier protein] + UDP-3-O-(3-hydroxytetradecanoyl)-D-glucosamine => Acyl carrier protein + H+ + UDP-2,3-bis(3-hydroxytetradecanoyl)glucosamine  (cytosol)
   Genes: NKCLLO_00019 or NKCLLO_04404
   KEGG R04550; MetaNetX MNXR105007

9. Lipid A disaccaride synthase (LPADSS), EC 2.4.1.182
   2,3-Bis(3-hydroxytetradecanoyl)-beta-D-glucosaminyl 1-phosphate + UDP-2,3-bis(3-hydroxytetradecanoyl)glucosamine => H+ + Lipid A Disaccharide + UDP  (cytosol)
   Genes: NKCLLO_03370
   Rhea 22668, 22669; KEGG R04606; MetaNetX MNXR101119

10. Tetraacyldisaccharide 4'kinase (TDSK), EC 2.7.1.130
   ATP + Lipid A Disaccharide => ADP + H+ + 2,3,2'3'-Tetrakis(beta-hydroxymyristoyl)-D-glucosaminyl-1,6-beta-D-glucosamine 1,4'-bisphosphate  (cytosol)
   Genes: NKCLLO_02166
   Rhea 20700, 20701; KEGG R04657; MetaNetX MNXR104762

11. UDP-sugar hydrolase (USHD), EC 3.6.1.54
   H2O + UDP-2,3-bis(3-hydroxytetradecanoyl)glucosamine => 2 H+ + 2,3-Bis(3-hydroxytetradecanoyl)-beta-D-glucosaminyl 1-phosphate + UMP  (cytosol)
   Genes: NKCLLO_01219 or NKCLLO_02615
   Rhea 25213, 25214; KEGG R04549; MetaNetX MNXR105170

Genes: NKCLLO_01150, NKCLLO_00284, NKCLLO_00925, NKCLLO_03370, NKCLLO_03669, NKCLLO_02166, NKCLLO_00019, NKCLLO_04404, NKCLLO_00021, NKCLLO_03138, NKCLLO_01219, NKCLLO_02615